A KEGG organism pathway
Organism: Corynebacterium pseudotuberculosis 1002 (Prokaryotes > Bacteria > Actinomycetota > Corynebacterium)
Genes are placed on KEGG's reference pathway by orthology. The organism may not use every step.

Reactions
* 1-Hydroxymethylnaphthalene => 1-Naphthaldehyde. 1-Hydroxymethylnaphthalene + NAD+ <=> 1-Naphthaldehyde + NADH + H+ (R06917, EC 1.1.1.1). Catalysed by alcohol dehydrogenase, propanol-preferring: adhP (CP1002_03595).
* (2-Naphthyl)methanol => 2-Naphthaldehyde. (2-Naphthyl)methanol + NAD+ <=> 2-Naphthaldehyde + NADH + H+ (R06927, EC 1.1.1.1). Catalysed by alcohol dehydrogenase, propanol-preferring: adhP.

The pathway described above: Naphthalene degradation - Corynebacterium pseudotuberculosis 1002
KEGG pathway cpk00626
Class: Metabolism > Xenobiotics biodegradation and metabolism
